# Microbial metabolism in diverse environments - Sulfurisphaera ohwakuensis (part 2 of 2)
KEGG pathway soh01120
Organism: Sulfurisphaera ohwakuensis (Prokaryotes > Archaea > Thermoproteota > Sulfurisphaera)
The steps and any description are KEGG's general ones. This genome's genes are matched to them by orthology.

[Further reactions]
  Phenylacetic acid <=> Phenylacetyl-CoA. ATP + Phenylacetic acid + CoA <=> AMP + Diphosphate + Phenylacetyl-CoA (R02539, EC 6.2.1.30). Catalysed by phenylacetate-CoA ligase: D1869_13255.
  2-(1,2-Epoxy-1,2-dihydrophenyl)acetyl-CoA <=> 2-Oxepin-2(3H)-ylideneacetyl-CoA (R09837, EC 5.3.3.18). Catalysed by 2-(1,2-epoxy-1,2-dihydrophenyl)acetyl-CoA isomerase: D1869_13240.
  3-Oxo-5,6-dehydrosuberyl-CoA <=> 5-Carboxy-2-pentenoyl-CoA. 3-Oxo-5,6-dehydrosuberyl-CoA + CoA <=> 5-Carboxy-2-pentenoyl-CoA + Acetyl-CoA (R09839, EC 2.3.1.223). Catalysed by 2-(1,2-epoxy-1,2-dihydrophenyl)acetyl-CoA isomerase: D1869_13240.
  5-Carboxy-2-pentenoyl-CoA <=> (3S)-3-Hydroxyadipyl-CoA. 5-Carboxy-2-pentenoyl-CoA + H2O <=> (3S)-3-Hydroxyadipyl-CoA (R06942, EC 4.2.1.17). Catalysed by enoyl-CoA hydratase: D1869_13235.
  Coenzyme M 7-mercaptoheptanoylthreonine-phosphate heterodisulfide <=> Coenzyme B + Coenzyme M. Coenzyme B + Coenzyme M + 2 Oxidized ferredoxin <=> Coenzyme M 7-mercaptoheptanoylthreonine-phosphate heterodisulfide + 2 Reduced ferredoxin + 2 H+ (R11931, EC 1.8.7.3). Catalysed by heterodisulfide reductase subunit A2: D1869_10555; heterodisulfide reductase subunit B2: D1869_10540, D1869_10560; heterodisulfide reductase subunit C2: D1869_10545, D1869_10565.
  Coenzyme M 7-mercaptoheptanoylthreonine-phosphate heterodisulfide <=> Coenzyme B + Coenzyme M. Coenzyme B + Coenzyme M + 2 Coenzyme F420 + 2 Reduced ferredoxin + 2 H+ <=> Coenzyme M 7-mercaptoheptanoylthreonine-phosphate heterodisulfide + 2 Reduced coenzyme F420 + 2 Oxidized ferredoxin (R11928, EC 1.8.98.4). Catalysed by heterodisulfide reductase subunit A2: D1869_10555; heterodisulfide reductase subunit B2: D1869_10540, D1869_10560; heterodisulfide reductase subunit C2: D1869_10545, D1869_10565.
  Coenzyme M 7-mercaptoheptanoylthreonine-phosphate heterodisulfide <=> Coenzyme B + Coenzyme M. Coenzyme B + Coenzyme M + 2 Reduced ferredoxin + 2 H+ <=> Coenzyme M 7-mercaptoheptanoylthreonine-phosphate heterodisulfide + 2 Oxidized ferredoxin + 2 Hydrogen (R11943, EC 1.8.98.5). Catalysed by heterodisulfide reductase subunit A2: D1869_10555; heterodisulfide reductase subunit B2: D1869_10540, D1869_10560; heterodisulfide reductase subunit C2: D1869_10545, D1869_10565.
  Coenzyme M 7-mercaptoheptanoylthreonine-phosphate heterodisulfide <=> Coenzyme B + Coenzyme M. Coenzyme B + Coenzyme M + 2 Reduced ferredoxin + 2 CO2 + 2 H+ <=> Coenzyme M 7-mercaptoheptanoylthreonine-phosphate heterodisulfide + 2 Oxidized ferredoxin + 2 Formate (R11944, EC 1.8.98.6). Catalysed by heterodisulfide reductase subunit A2: D1869_10555; heterodisulfide reductase subunit B2: D1869_10540, D1869_10560; heterodisulfide reductase subunit C2: D1869_10545, D1869_10565.
  Acetate <=> Acetyl-CoA. ATP + Acetate + CoA <=> AMP + Diphosphate + Acetyl-CoA (R00235, EC 6.2.1.1). Catalysed by acetyl-CoA synthetase: acs (D1869_03560), D1869_06930, D1869_10175, D1869_10205, acs (D1869_11095), D1869_11715, D1869_14680.
  Maleic acid <=> Fumarate (R01087, EC 5.2.1.1). Catalysed by maleate isomerase: D1869_03155.
  (2R)-3-Sulfolactate <=> 3-Sulfopyruvate. (2R)-3-Sulfolactate + NAD+ <=> 3-Sulfopyruvate + NADH + H+ (R07136, EC 1.1.1.337, 1.1.1.37). Catalysed by malate dehydrogenase: D1869_10235; L-2-hydroxycarboxylate dehydrogenase (NAD+): D1869_11455.
  L-Aspartate <=> 4-Phospho-L-aspartate. ATP + L-Aspartate <=> ADP + 4-Phospho-L-aspartate (R00480, EC 2.7.2.4). Catalysed by aspartate kinase: D1869_07215.
  4-Phospho-L-aspartate <=> L-Aspartate 4-semialdehyde. L-Aspartate 4-semialdehyde + Orthophosphate + NADP+ <=> 4-Phospho-L-aspartate + NADPH + H+ (R02291, EC 1.2.1.11). Catalysed by aspartate-semialdehyde dehydrogenase: asd (D1869_07220).
  Sulfite <=> Hydrogen sulfide. Hydrogen sulfide + 6 Oxidized ferredoxin + 3 H2O <=> Sulfite + 6 Reduced ferredoxin + 6 H+ (R00859, EC 1.8.7.1). Catalysed by sulfite reductase (ferredoxin): D1869_05845.
  Nitrate <=> Nitrite. Nitrate + Hydroquinone <=> Nitrite + Quinone + H2O (R09497, EC 1.7.5.1). Catalysed by nitrate reductase / nitrite oxidoreductase, alpha subunit: D1869_14145; nitrate reductase / nitrite oxidoreductase, beta subunit: narH; nitrate reductase gamma subunit: narI.
  Sulfur <=> Hydrogen sulfide. Sulfur + Reduced acceptor <=> Hydrogen sulfide + Acceptor (R03533). Catalysed by sulfur reductase molybdopterin subunit: D1869_06465; sulfur reductase FeS subunit: D1869_06460; sulfur reductase membrane anchor: D1869_06455.
  Acetate <=> Acetyl-CoA. ATP + Acetate + CoA <=> ADP + Acetyl-CoA + Orthophosphate (R00229, EC 6.2.1.13). Catalysed by acetate---CoA ligase (ADP-forming): D1869_08620.
  Glycolate <=> Glyoxylate. Glycolate + Oxygen <=> Glyoxylate + Hydrogen peroxide (R00475, EC 1.1.3.15). Catalysed by glycolate dehydrogenase FAD-linked subunit: D1869_03120, D1869_06010, D1869_12625.
  Glycolate <=> Glyoxylate. Glycolate + Acceptor <=> Glyoxylate + Reduced acceptor (R00476, EC 1.1.99.14). Catalysed by glycolate dehydrogenase FAD-linked subunit: D1869_03120, D1869_06010, D1869_12625.
  Pyruvate <=> Phosphoenolpyruvate. ATP + Pyruvate <=> ADP + Phosphoenolpyruvate (R00200, EC 2.7.1.40). Catalysed by pyruvate kinase: pyk (D1869_09110).
  Pyruvate <=> Acetyl-CoA. Pyruvate + CoA + NAD+ <=> Acetyl-CoA + CO2 + NADH + H+ (R00209, EC 1.2.1.104). Catalysed by dihydrolipoyl dehydrogenase: D1869_03310, D1869_08355, D1869_10505, D1869_10585.
  Oxaloacetate <=> Phosphoenolpyruvate. GTP + Oxaloacetate <=> GDP + Phosphoenolpyruvate + CO2 (R00431, EC 4.1.1.32). Catalysed by phosphoenolpyruvate carboxykinase (GTP): D1869_05475.
  Oxaloacetate <=> Phosphoenolpyruvate. ITP + Oxaloacetate <=> IDP + Phosphoenolpyruvate + CO2 (R00726, EC 4.1.1.32). Catalysed by phosphoenolpyruvate carboxykinase (GTP): D1869_05475.
  L-Glutamate <=> 2-Oxoglutarate. L-Glutamate + NAD+ + H2O <=> 2-Oxoglutarate + Ammonia + NADH + H+ (R00243, EC 1.4.1.3). Catalysed by glutamate dehydrogenase (NAD(P)+): D1869_12325, D1869_14905.
  2-Oxoglutarate <=> Succinyl-CoA. 2-Oxoglutarate + CoA + NAD+ <=> Succinyl-CoA + CO2 + NADH + H+ (R08549, EC 1.2.1.105). Catalysed by dihydrolipoyl dehydrogenase: D1869_03310, D1869_08355, D1869_10505, D1869_10585.
  4-Aminobutanoate <=> Succinate semialdehyde. 4-Aminobutanoate + 2-Oxoglutarate <=> Succinate semialdehyde + L-Glutamate (R01648, EC 2.6.1.19). Catalysed by 4-aminobutyrate aminotransferase: D1869_03585.
  L-Glutamate <=> L-Glutamyl-tRNA(Glu). tRNA(Glu) + L-Glutamate + ATP <=> L-Glutamyl-tRNA(Glu) + Diphosphate + AMP (R05578, EC 6.1.1.17). Catalysed by glutamyl-tRNA synthetase: D1869_08005.
  L-Glutamyl-tRNA(Glu) <=> (S)-4-Amino-5-oxopentanoate. L-Glutamyl-tRNA(Glu) + NADPH + H+ <=> (S)-4-Amino-5-oxopentanoate + tRNA(Glu) + NADP+ (R04109, EC 1.2.1.70). Catalysed by glutamyl-tRNA reductase: D1869_00575.
  (S)-4-Amino-5-oxopentanoate <=> 5-Aminolevulinate. 5-Aminolevulinate <=> (S)-4-Amino-5-oxopentanoate (R02272, EC 5.4.3.8). Catalysed by glutamate-1-semialdehyde 2,1-aminomutase: hemL (D1869_00585).
  5-Aminolevulinate <=> Porphobilinogen. 2 5-Aminolevulinate <=> Porphobilinogen + 2 H2O (R00036, EC 4.2.1.24). Catalysed by porphobilinogen synthase: hemB (D1869_00580).
  Porphobilinogen <=> Hydroxymethylbilane. 4 Porphobilinogen + H2O <=> Hydroxymethylbilane + 4 Ammonia (R00084, EC 2.5.1.61). Catalysed by hydroxymethylbilane synthase: hemC (D1869_00590).
  Hydroxymethylbilane <=> Uroporphyrinogen III. Hydroxymethylbilane <=> Uroporphyrinogen III + H2O (R03165, EC 4.2.1.75). Catalysed by uroporphyrinogen-III synthase: D1869_00595.
  Uroporphyrinogen III <=> Precorrin 2. 2 S-Adenosyl-L-methionine + Uroporphyrinogen III <=> 2 S-Adenosyl-L-homocysteine + Precorrin 2 (R03194, EC 2.1.1.107). Catalysed by uroporphyrin-III C-methyltransferase: cobA (D1869_02665).
  3-Phospho-D-glycerate <=> 3-Phosphonooxypyruvate. 3-Phospho-D-glycerate + NAD+ <=> 3-Phosphonooxypyruvate + NADH + H+ (R01513, EC 1.1.1.95). Catalysed by D-3-phosphoglycerate dehydrogenase / 2-oxoglutarate reductase: D1869_07095.
  D-Glyceraldehyde 3-phosphate <=> 3-Phospho-D-glycerate. D-Glyceraldehyde 3-phosphate + NADP+ + H2O <=> 3-Phospho-D-glycerate + NADPH + H+ (R01058, EC 1.2.1.90). Catalysed by glyceraldehyde-3-phosphate dehydrogenase [NAD(P)+]: D1869_13560.
  D-Glyceraldehyde 3-phosphate <=> 3-Phospho-D-glycerate. D-Glyceraldehyde 3-phosphate + NAD+ + H2O <=> 3-Phospho-D-glycerate + NADH + H+ (R10860, EC 1.2.1.90). Catalysed by glyceraldehyde-3-phosphate dehydrogenase [NAD(P)+]: D1869_13560.
  D-Ribose 5-phosphate <=> 5-Phospho-alpha-D-ribose 1-diphosphate. ATP + D-Ribose 5-phosphate <=> AMP + 5-Phospho-alpha-D-ribose 1-diphosphate (R01049, EC 2.7.6.1). Catalysed by ribose-phosphate pyrophosphokinase: D1869_06580.
  L-Serine <=> 5,10-Methylenetetrahydromethanopterin. L-Serine + 5,6,7,8-Tetrahydromethanopterin <=> 5,10-Methylenetetrahydromethanopterin + Glycine + H2O (R09099, EC 2.1.2.1). Catalysed by glycine hydroxymethyltransferase: D1869_07620.
  2-Phospho-D-glycerate <=> 3-Phospho-D-glycerate (R01518, EC 5.4.2.11, 5.4.2.12). Catalysed by 2,3-bisphosphoglycerate-dependent phosphoglycerate mutase: D1869_11620; 2,3-bisphosphoglycerate-independent phosphoglycerate mutase: D1869_01610.
  alpha-D-Glucose 6-phosphate <=> beta-D-Fructose 6-phosphate (R02740, EC 5.3.1.9). Catalysed by glucose/mannose-6-phosphate isomerase: D1869_12345.
  4-Hydroxybenzoate <=> Phenol. 4-Hydroxybenzoate <=> Phenol + CO2 (R01238, EC 4.1.1.61). Catalysed by flavin prenyltransferase: D1869_01515.
  Formate <=> CO2. Formate + NAD+ <=> H+ + CO2 + NADH (R00519, EC 1.17.1.9). Catalysed by formate dehydrogenase major subunit: D1869_01445, D1869_14815.
  L-Aspartate 4-semialdehyde <=> (2S,4S)-4-Hydroxy-2,3,4,5-tetrahydrodipicolinate. L-Aspartate 4-semialdehyde + Pyruvate <=> (2S,4S)-4-Hydroxy-2,3,4,5-tetrahydrodipicolinate + H2O (R10147, EC 4.3.3.7). Catalysed by 4-hydroxy-tetrahydrodipicolinate synthase: D1869_12285.
  Urea <=> HCO3- + Ammonia. Urea + 2 H2O <=> HCO3- + 2 Ammonia (R13420, EC 3.5.1.5). Catalysed by urease subunit alpha: ureC (D1869_05875); urease subunit gamma/beta: D1869_05870.
  Ammonia <=> L-Glutamine. ATP + L-Glutamate + Ammonia <=> ADP + Orthophosphate + L-Glutamine (R00253, EC 6.3.1.2). Catalysed by glutamine synthetase: D1869_00085, D1869_02700, glnT (D1869_05950), glnA (D1869_07815).
  Acrylic acid <=> Propenoyl-CoA. Acetyl-CoA + Acrylic acid <=> Acetate + Propenoyl-CoA (R05509, EC 2.8.3.12). Catalysed by glutaconate CoA-transferase, subunit A: D1869_03970; glutaconate CoA-transferase, subunit B: D1869_03975.
  O-Succinyl-L-homoserine + Hydrogen sulfide <=> L-Homocysteine + Succinate (R01288, EC 2.5.1.48). Catalysed by cystathionine gamma-synthase: D1869_02365.
  Hydrogen sulfide <=> Polysulfide. n Hydrogen sulfide + n Quinone <=> Polysulfide + n Hydroquinone (R10152, EC 1.8.5.4). Catalysed by sulfide:quinone oxidoreductase: D1869_02945, D1869_03130, D1869_06315, D1869_12160, D1869_13590.
  Hydrogen sulfide <=> Sulfur. Hydrogen sulfide + NAD+ <=> Sulfur + NADH + H+ (R10419, EC 1.8.1.18). Catalysed by CoA-dependent NAD(P)H sulfur oxidoreductase: D1869_12355.
  Sulfur <=> Hydrogen sulfide + Sulfite. 4 Sulfur + 4 H2O + Oxygen <=> 2 Hydrogen sulfide + 2 Sulfite (R07365, EC 1.13.11.55). Catalysed by sulfur oxygenase/reductase: D1869_05065.
  Hydrogen sulfide <=> Sulfur. Hydrogen sulfide + NADP+ <=> Sulfur + NADPH + H+ (R10438, EC 1.8.1.18). Catalysed by CoA-dependent NAD(P)H sulfur oxidoreductase: D1869_12355.
  Methanethiol <=> Hydrogen sulfide. Methanethiol + Oxygen + H2O <=> Hydrogen sulfide + Formaldehyde + Hydrogen peroxide (R01851, EC 1.8.3.4). Catalysed by methanethiol oxidase: D1869_14720.
  Thiosulfate <=> Sulfite. Thiosulfate + Cyanide ion <=> Sulfite + Thiocyanate (R01931, EC 2.8.1.1). Catalysed by thiosulfate/3-mercaptopyruvate sulfurtransferase: D1869_10100.
  Ethanol <=> Acetaldehyde. Ethanol + NAD+ <=> Acetaldehyde + NADH + H+ (R00754, EC 1.1.1.1). Catalysed by alcohol dehydrogenase, propanol-preferring: D1869_14695.
  D-Fructose 1-phosphate <=> Glycerone phosphate. D-Fructose 1-phosphate <=> Glycerone phosphate + D-Glyceraldehyde (R02568, EC 4.1.2.13). Catalysed by fructose 1,6-bisphosphate aldolase/phosphatase: D1869_01185; fructose-bisphosphate aldolase, class I: D1869_12880.
  alpha-D-Glucose <=> beta-D-Glucose (R01602, EC 5.1.3.3). Catalysed by aldose 1-epimerase: D1869_06130.
  D-Glucose 1-phosphate <=> alpha-D-Glucose 6-phosphate (R00959, EC 5.4.2.2). Catalysed by phosphomannomutase / phosphoglucomutase: glmM (D1869_00715).
  Benzoyl phosphate <=> Benzoate. Benzoyl phosphate + H2O <=> Benzoate + Orthophosphate (R01421, EC 3.6.1.7). Catalysed by acylphosphatase: D1869_07175.
  L-Homoserine <=> O-Phospho-L-homoserine. ATP + L-Homoserine <=> ADP + O-Phospho-L-homoserine (R01771, EC 2.7.1.39). Catalysed by homoserine kinase: D1869_02360.
  O-Phospho-L-homoserine <=> L-Threonine. O-Phospho-L-homoserine + H2O <=> L-Threonine + Orthophosphate (R01466, EC 4.2.3.1). Catalysed by threonine synthase: D1869_06440, D1869_07210.
  L-Homoserine <=> L-Aspartate 4-semialdehyde. L-Homoserine + NAD+ <=> L-Aspartate 4-semialdehyde + NADH + H+ (R01773, EC 1.1.1.3). Catalysed by homoserine dehydrogenase: D1869_08525.
  L-Homoserine <=> L-Aspartate 4-semialdehyde. L-Homoserine + NADP+ <=> L-Aspartate 4-semialdehyde + NADPH + H+ (R01775, EC 1.1.1.3). Catalysed by homoserine dehydrogenase: D1869_08525.
  4-Hydroxyphenylacetate <=> 3,4-Dihydroxyphenylacetate. 4-Hydroxyphenylacetate + Oxygen + NADH + H+ <=> 3,4-Dihydroxyphenylacetate + NAD+ + H2O (R02698, EC 1.14.14.9). Catalysed by 4-hydroxyphenylacetate 3-monooxygenase: D1869_03545.
  N-Succinyl-LL-2,6-diaminoheptanedioate <=> LL-2,6-Diaminoheptanedioate. N-Succinyl-LL-2,6-diaminoheptanedioate + H2O <=> Succinate + LL-2,6-Diaminoheptanedioate (R02734, EC 3.5.1.18). Catalysed by succinyl-diaminopimelate desuccinylase: D1869_08575, D1869_13800.
  L-Fuculose 1-phosphate <=> (S)-Lactaldehyde + Glycerone phosphate. L-Fuculose 1-phosphate <=> Glycerone phosphate + (S)-Lactaldehyde (R02262, EC 4.1.2.17). Catalysed by L-fuculose-phosphate aldolase: D1869_05660.
  (2E)-5-Methylhexa-2,4-dienoyl-CoA <=> 3-Hydroxy-5-methylhex-4-enoyl-CoA. (2E)-5-Methylhexa-2,4-dienoyl-CoA + H2O <=> 3-Hydroxy-5-methylhex-4-enoyl-CoA (R08093, EC 4.2.1.17). Catalysed by enoyl-CoA hydratase: D1869_13235.
  Protoanemonin <=> cis-Acetylacrylate. Protoanemonin + H2O <=> cis-Acetylacrylate (R05510, EC 3.1.1.45). Catalysed by carboxymethylenebutenolidase: D1869_13675.
  cis-4-Carboxymethylenebut-2-en-4-olide <=> 2-Maleylacetate. cis-4-Carboxymethylenebut-2-en-4-olide + H2O <=> 2-Maleylacetate (R03893, EC 3.1.1.45). Catalysed by carboxymethylenebutenolidase: D1869_13675.
  trans-3-Chloro-2-propene-1-ol <=> trans-3-Chloroallyl aldehyde. trans-3-Chloro-2-propene-1-ol + NAD+ <=> trans-3-Chloroallyl aldehyde + NADH + H+ (R05233, EC 1.1.1.1). Catalysed by alcohol dehydrogenase, propanol-preferring: D1869_14695.
  cis-3-Chloro-2-propene-1-ol <=> cis-3-Chloroallyl aldehyde. cis-3-Chloro-2-propene-1-ol + NAD+ <=> cis-3-Chloroallyl aldehyde + NADH + H+ (R05234, EC 1.1.1.1). Catalysed by alcohol dehydrogenase, propanol-preferring: D1869_14695.
  Phenylpropanoate <=> cis-3-(Carboxy-ethyl)-3,5-cyclo-hexadiene-1,2-diol. Phenylpropanoate + Oxygen + NADH + H+ <=> cis-3-(Carboxy-ethyl)-3,5-cyclo-hexadiene-1,2-diol + NAD+ (R06782, EC 1.14.12.19). Catalysed by 3-phenylpropionate/trans-cinnamate dioxygenase ferredoxin reductase component: D1869_14870; 3-phenylpropionate/trans-cinnamate dioxygenase ferredoxin component: D1869_06505.
  cis-2-Chloro-4-carboxymethylenebut-2-en-1,4-olide <=> 2-Chloromaleylacetate. cis-2-Chloro-4-carboxymethylenebut-2-en-1,4-olide + H2O <=> 2-Chloromaleylacetate (R05511, EC 3.1.1.45). Catalysed by carboxymethylenebutenolidase: D1869_13675.
  trans-4-Carboxymethylenebut-2-en-4-olide <=> 2-Maleylacetate. trans-4-Carboxymethylenebut-2-en-4-olide + H2O <=> 2-Maleylacetate (R06838, EC 3.1.1.45). Catalysed by carboxymethylenebutenolidase: D1869_13675.
  2,5-Dichloro-carboxymethylenebut-2-en-4-olide <=> 2,5-Dichloro-4-oxohex-2-enedioate. 2,5-Dichloro-carboxymethylenebut-2-en-4-olide + H2O <=> 2,5-Dichloro-4-oxohex-2-enedioate (R06835, EC 3.1.1.45). Catalysed by carboxymethylenebutenolidase: D1869_13675.
  1-Hydroxymethylnaphthalene <=> 1-Naphthaldehyde. 1-Hydroxymethylnaphthalene + NAD+ <=> 1-Naphthaldehyde + NADH + H+ (R06917, EC 1.1.1.1). Catalysed by alcohol dehydrogenase, propanol-preferring: D1869_14695.
  (2-Naphthyl)methanol <=> 2-Naphthaldehyde. (2-Naphthyl)methanol + NAD+ <=> 2-Naphthaldehyde + NADH + H+ (R06927, EC 1.1.1.1). Catalysed by alcohol dehydrogenase, propanol-preferring: D1869_14695.
  2,4-Diamino-6-nitrotoluene <=> 2,4-Diamino-6-hydroxylaminotoluene (R08034, EC 1.12.99.6, 1.2.7.1). Catalysed by pyruvate ferredoxin oxidoreductase alpha subunit: D1869_10120; pyruvate ferredoxin oxidoreductase beta subunit: D1869_08600, D1869_10115; pyruvate ferredoxin oxidoreductase delta subunit: D1869_08590, D1869_10125; pyruvate ferredoxin oxidoreductase gamma subunit: D1869_08585, D1869_10130; hydrogenase large subunit: D1869_05575, D1869_05685, D1869_06510; hydrogenase small subunit: D1869_05580, D1869_06525; uptake hydrogenase small subunit: D1869_05635; uptake hydrogenase large subunit: D1869_05610, D1869_05630.
  5-Fluoromuconolactone <=> 2-Maleylacetate. 5-Fluoromuconolactone + H2O <=> 2-Maleylacetate + Hydrofluoric acid (R08120, EC 3.1.1.45). Catalysed by carboxymethylenebutenolidase: D1869_13675.
  4-Fluoromuconolactone <=> 2-Maleylacetate. 4-Fluoromuconolactone + H2O <=> 2-Maleylacetate + Hydrofluoric acid (R08121, EC 3.1.1.45). Catalysed by carboxymethylenebutenolidase: D1869_13675.
  2,3,5-Trichlorodienelactone <=> 2,3,5-Trichloromaleylacetate. 2,3,5-Trichlorodienelactone + H2O <=> 2,3,5-Trichloromaleylacetate (R09136, EC 3.1.1.45). Catalysed by carboxymethylenebutenolidase: D1869_13675.
  3-Chloro-2-methyldienelactone <=> 3-Chloro-2-methylmaleylacetate. 3-Chloro-2-methyldienelactone + H2O <=> 3-Chloro-2-methylmaleylacetate (R09220, EC 3.1.1.45). Catalysed by carboxymethylenebutenolidase: D1869_13675.
  2-Chloro-5-methyl-cis-dienelactone <=> 2-Chloro-5-methylmaleylacetate. 2-Chloro-5-methyl-cis-dienelactone + H2O <=> 2-Chloro-5-methylmaleylacetate (R09222, EC 3.1.1.45). Catalysed by carboxymethylenebutenolidase: D1869_13675.

[Modules complete in this genome]
  Non-phosphorylative Entner-Doudoroff pathway, gluconate/galactonate => glycerate (M00309)
  Hydroxypropionate-hydroxybutylate cycle (M00375)
  Pentose phosphate pathway, archaea, fructose-6P => ribose-5P (M00580)
  CAM (Crassulacean acid metabolism), dark (M00168)
  Sulfur oxidation, tetrathionate intermediate (S4I) pathway, thiosulfate => sulfur + sulfate + thiosulfate (M00984)
  Methylcitrate cycle (M00982)
  Sulfur reduction, sulfur => sulfide (M00986)

[Related pathways]
  Glycolysis / Gluconeogenesis; Citrate cycle (TCA cycle); Pentose phosphate pathway; Fructose and mannose metabolism; Purine metabolism; Glycine, serine and threonine metabolism; Lysine biosynthesis; Lysine degradation; Tyrosine metabolism; Phenylalanine metabolism; Chlorocyclohexane and chlorobenzene degradation; Benzoate degradation; Fluorobenzoate degradation; Inositol phosphate metabolism; Pyruvate metabolism; Toluene degradation; Chloroalkane and chloroalkene degradation; Naphthalene degradation; Aminobenzoate degradation; Glyoxylate and dicarboxylate metabolism; Nitrotoluene degradation; Methane metabolism; Carbon fixation by Calvin cycle; Other carbon fixation pathways; Vitamin B6 metabolism; Nicotinate and nicotinamide metabolism; Pinene, camphor and geraniol degradation; Nitrogen metabolism; Sulfur metabolism
